SRR9221997.asm1 (Gibbons-Lab/2021_microbiome_course_data): Glutamate metabolism
Organism: an organism or community that the file does not name
8 reactions and 13 genes.
The model file names no subsystems; reactions are grouped by the subsystem or pathway that their identifiers have in BiGG, VMH, KEGG or MetaCyc, so a group may be only a fragment of its pathway.

reaction | equation | compartment | EC | gene rule | PMID
Glutaminase | L-Glutamine + H2O → L-Glutamate + Ammonium | periplasm | 1.4.1.13, 1.4.7.1, 3.5.1.2, 3.5.1.38, 4.3.3.6, 6.3.4.2, 6.3.5.2, 6.3.5.4, 6.3.5.5 | k141_147_17 | -
UDP N acetylglucosamine diphosphorylase | N-Acetyl-D-glucosamine 1-phosphate + H+ + UTP ⇌ Diphosphate + UDP-N-acetyl-D-galactosamine | cytosol | 2.7.7.23 | k141_161_8 | -
Glutamine synthetase | ATP + L-Glutamate + Ammonium → ADP + L-Glutamine + H+ + Phosphate | cytosol | 6.3.1.2 | k141_46_36 | -
Glutaminase | L-Glutamine + H2O → L-Glutamate + Ammonium | cytosol | 1.4.1.13, 1.4.7.1, 3.5.1.2, 3.5.1.38, 4.3.3.6, 6.3.4.2, 6.3.5.2, 6.3.5.4, 6.3.5.5 | k141_147_17 or k141_177_27 or k141_183_34 or k141_183_35 or k141_46_111 or k141_65_8 or (k141_116_21 and k141_116_22) | -
Glutamate dehydrogenase  NAD | L-Glutamate + H2O + NAD+ ⇌ 2-Oxoglutarate + H+ + NADH + Ammonium | cytosol | 1.4.1.2, 1.4.1.3, 1.4.1.4 | k141_27_56 | -
Glutamate dehydrogenase (NADP) | L-Glutamate + H2O + NADP+ ⇌ 2-Oxoglutarate + H+ + NADPH + Ammonium | cytosol | 1.4.1.13, 1.4.1.3, 1.4.1.4 | k141_27_56 or (k141_177_27 and k141_177_28) | -
Glutamate synthase  NADH2 | 2-Oxoglutarate + L-Glutamine + H+ + NADH → 2 L-Glutamate + NAD+ | cytosol | 1.4.1.14 | k141_177_27 or k141_177_28 or k141_183_43 or (k141_177_27 and k141_177_28) | -
Glutamate synthase (NADPH) | 2-Oxoglutarate + L-Glutamine + H+ + NADPH → 2 L-Glutamate + NADP+ | cytosol | 1.4.1.13 | k141_177_27 or k141_177_28 or k141_183_43 or (k141_177_27 and k141_177_28) | -